Naphthalene degradation in Escherichia coli NE098
Subsystem of AGORA2 Escherichia coli NE098, a genome-scale metabolic model of Escherichia coli NE098, version 2.01. It holds 5 reactions and 3 genes.

1. salicylate,NADH:oxygen oxidoreductase, EC 1.14.13.1
   4-Hydroxymethylsalicylate + 2 proton + Nicotinamide adenine dinucleotide - reduced + O2 -> 4-Hydroxymethylcatechol + Carbon dioxide + Water + Nicotinamide adenine dinucleotide  (cytosol)
   Genes: WP_000170147.1

2. salicylate,NADH:oxygen oxidoreductase, EC 1.14.13.1
   2 proton + m-Cresotic acid + Nicotinamide adenine dinucleotide - reduced + O2 -> 4-Methylcatechol + Carbon dioxide + Water + Nicotinamide adenine dinucleotide  (cytosol)
   Genes: WP_000170147.1

3. Spore photoproduct lyase (EC 4.1.99.-)
   2-Methylnaphthalene + Fumarate -> Naphthyl-2-methyl-succinic acid  (cytosol)
   Genes: WP_001076997.1

4. Acetyl-CoA:acetoacetyl-CoA transferase, alpha subunit (EC 2.8.3.8), EC 2.8.3.-
   Naphthyl-2-methyl-succinic acid + Succinyl-CoA <-> Naphthyl-2-methyl-succinyl-CoA + Succinate  (cytosol)
   Genes: BC02_RS12830 and BC02_RS12830

5. salicylate,NADH:oxygen oxidoreductase, EC 1.14.13.1
   3-Methylsalicylate + 2 proton + Nicotinamide adenine dinucleotide - reduced + O2 -> 3-Methylcatechol + Carbon dioxide + Water + Nicotinamide adenine dinucleotide  (cytosol)
   Genes: WP_000170147.1